Sulfur relay system - Porphyromonas gingivalis W83
KEGG pathway pgi04122
Organism: Porphyromonas gingivalis W83 (Prokaryotes > Bacteria > Bacteroidota > Porphyromonas)
Genes are placed on KEGG's reference pathway by orthology. The organism may not use every step.
Class: Genetic Information Processing > Folding, sorting and degradation

[Genes]
  trmU (PG_0268): tRNA (5-methylaminomethyl-2-thiouridylate)-methyltransferase [K00566; EC 2.8.1.13]
  thiF (PG_0446): thiF protein [K21029; EC 2.7.7.80]
  thiS (PG_2111): thiS protein [K03154]
